# Metabolic pathways - Virgibacillus sp. 6R (part 4 of 8)
KEGG pathway vig01100
Organism: Virgibacillus sp. 6R (Prokaryotes > Bacteria > Bacilli > Virgibacillus)
The steps and any description are KEGG's general ones. This genome's genes are matched to them by orthology.

[Tetrahydrofolate biosynthesis, GTP => THF (module M00126, partly present)]
12) Dihydrofolate <=> Tetrahydrofolate. Tetrahydrofolate + NAD+ <=> Dihydrofolate + NADH + H+ (R00936, EC 1.5.1.3). Catalysed by dihydrofolate reductase: BKP57_21030. Alternatively: Tetrahydrofolate + NADP+ <=> Dihydrofolate + NADPH + H+ (R00939, EC 1.5.1.3). Catalysed by dihydrofolate reductase: BKP57_21030.

[Heme biosynthesis, plants and bacteria, glutamate => heme (module M00121, partly present)]
1) L-Glutamate <=> L-Glutamyl-tRNA(Glu). tRNA(Glu) + L-Glutamate + ATP <=> L-Glutamyl-tRNA(Glu) + Diphosphate + AMP (R05578, EC 6.1.1.24). Catalysed by nondiscriminating glutamyl-tRNA synthetase: BKP57_11250.
2) L-Glutamyl-tRNA(Glu) <=> (S)-4-Amino-5-oxopentanoate. Reaction R04109 (BKP57_01705), as in step 1 of module M00926.
3) (S)-4-Amino-5-oxopentanoate <=> 5-Aminolevulinate. Reaction R02272 (BKP57_01680, BKP57_05135), as in step 2 of module M00926.
4) 5-Aminolevulinate <=> Porphobilinogen. Reaction R00036 (BKP57_01685), as in step 3 of module M00926.
5) Porphobilinogen <=> Hydroxymethylbilane. Reaction R00084 (BKP57_01695), as in step 4 of module M00926.
6) Hydroxymethylbilane <=> Uroporphyrinogen III. Reaction R03165 (BKP57_01690, BKP57_10240), as in step 5 of module M00926.
7) Uroporphyrinogen III <=> Coproporphyrinogen III. Reaction R03197 (BKP57_03815), as in step 6 of module M00926.
8) Coproporphyrinogen III <=> Protoporphyrinogen IX. Reaction R03220 or R06895. No gene is listed for this step.
9) Protoporphyrinogen IX <=> Protoporphyrin. Protoporphyrinogen IX + 3 Oxygen <=> Protoporphyrin + 3 Hydrogen peroxide (R03222, EC 1.3.3.4). Catalysed by protoporphyrinogen/coproporphyrinogen III oxidase: BKP57_03805.
10) Protoporphyrin <=> Heme. Protoporphyrin + Fe2+ <=> Heme + 2 H+ (R00310, EC 4.98.1.1). Catalysed by protoporphyrin/coproporphyrin ferrochelatase: BKP57_03810, BKP57_09520.

[Pimeloyl-ACP biosynthesis, BioC-BioH pathway, malonyl-ACP => pimeloyl-ACP (module M00572, partly present)]
1) Malonyl-[acyl-carrier protein] <=> Malonyl-[acp] methyl ester. Reaction R09543. No gene is listed for this step.
2) Malonyl-[acp] methyl ester <=> 3-Ketoglutaryl-[acp] methyl ester. Malonyl-[acp] methyl ester + Malonyl-[acyl-carrier protein] <=> 3-Ketoglutaryl-[acp] methyl ester + CO2 + Acyl-carrier protein (R10115, EC 2.3.1.179). Catalysed by 3-oxoacyl-[acyl-carrier-protein] synthase II: BKP57_03630.
3) 3-Ketoglutaryl-[acp] methyl ester <=> 3-Hydroxyglutaryl-[acp] methyl ester. 3-Ketoglutaryl-[acp] methyl ester + NADPH + H+ <=> 3-Hydroxyglutaryl-[acp] methyl ester + NADP+ (R10116, EC 1.1.1.100). Catalysed by 3-oxoacyl-[acyl-carrier protein] reductase: BKP57_11675, BKP57_16110, BKP57_16970, BKP57_19745, BKP57_20235.
4) 3-Hydroxyglutaryl-[acp] methyl ester <=> Enoylglutaryl-[acp] methyl ester. 3-Hydroxyglutaryl-[acp] methyl ester <=> Enoylglutaryl-[acp] methyl ester + H2O (R10117, EC 4.2.1.59). Catalysed by 3-hydroxyacyl-[acyl-carrier-protein] dehydratase: BKP57_08135.
5) Enoylglutaryl-[acp] methyl ester <=> Glutaryl-[acp] methyl ester. Enoylglutaryl-[acp] methyl ester + NADPH + H+ <=> Glutaryl-[acp] methyl ester + NADP+ (R10118, EC 1.3.1.10). Catalysed by enoyl-[acyl-carrier protein] reductase I: BKP57_12075.
6) Glutaryl-[acp] methyl ester <=> 3-Ketopimeloyl-[acp] methyl ester. Glutaryl-[acp] methyl ester + Malonyl-[acyl-carrier protein] <=> 3-Ketopimeloyl-[acp] methyl ester + CO2 + Acyl-carrier protein (R10119, EC 2.3.1.179). Catalysed by 3-oxoacyl-[acyl-carrier-protein] synthase II: BKP57_03630.
7) 3-Ketopimeloyl-[acp] methyl ester <=> 3-Hydroxypimeloyl-[acp] methyl ester. 3-Ketopimeloyl-[acp] methyl ester + NADPH + H+ <=> 3-Hydroxypimeloyl-[acp] methyl ester + NADP+ (R10120, EC 1.1.1.100). Catalysed by 3-oxoacyl-[acyl-carrier protein] reductase: BKP57_11675, BKP57_16110, BKP57_16970, BKP57_19745, BKP57_20235.
8) 3-Hydroxypimeloyl-[acp] methyl ester <=> Enoylpimeloyl-[acp] methyl ester. 3-Hydroxypimeloyl-[acp] methyl ester <=> Enoylpimeloyl-[acp] methyl ester + H2O (R10121, EC 4.2.1.59). Catalysed by 3-hydroxyacyl-[acyl-carrier-protein] dehydratase: BKP57_08135.
9) Enoylpimeloyl-[acp] methyl ester <=> Pimeloyl-[acyl-carrier protein] methyl ester. Enoylpimeloyl-[acp] methyl ester + NADPH + H+ <=> Pimeloyl-[acyl-carrier protein] methyl ester + NADP+ (R10122, EC 1.3.1.10). Catalysed by enoyl-[acyl-carrier protein] reductase I: BKP57_12075.
10) Pimeloyl-[acyl-carrier protein] methyl ester <=> Pimeloyl-[acyl-carrier protein]. Reaction R09725. No gene is listed for this step.

[Methionine salvage pathway (module M00034, partly present)]
1) L-Methionine <=> S-Adenosyl-L-methionine. Orthophosphate + Diphosphate + S-Adenosyl-L-methionine <=> ATP + L-Methionine + H2O (R00177, EC 2.5.1.6). Catalysed by S-adenosylmethionine synthetase: BKP57_02935, BKP57_14215.
2) S-Adenosyl-L-methionine <=> S-Adenosylmethioninamine. S-Adenosyl-L-methionine + H+ <=> S-Adenosylmethioninamine + CO2 (R00178, EC 4.1.1.50). Catalysed by S-adenosylmethionine decarboxylase: BKP57_02460.
3) S-Adenosylmethioninamine <=> 5'-Methylthioadenosine. S-Adenosylmethioninamine + Putrescine <=> 5'-Methylthioadenosine + Spermidine (R01920, EC 2.5.1.16). Catalysed by spermidine synthase: BKP57_12955.
4) 5'-Methylthioadenosine <=> 5-Methylthio-D-ribose. 5'-Methylthioadenosine + H2O <=> Adenine + 5-Methylthio-D-ribose (R01401, EC 3.2.2.9). Catalysed by adenosylhomocysteine nucleosidase: BKP57_01340.
5) 5-Methylthio-D-ribose <=> S-Methyl-5-thio-D-ribose 1-phosphate. ATP + 5-Methylthio-D-ribose <=> ADP + S-Methyl-5-thio-D-ribose 1-phosphate (R04143, EC 2.7.1.100). Catalysed by 5-methylthioribose kinase: BKP57_11805.
- Alternative to steps 4-5: 5'-Methylthioadenosine <=> S-Methyl-5-thio-D-ribose 1-phosphate. 5'-Methylthioadenosine + Orthophosphate <=> Adenine + S-Methyl-5-thio-D-ribose 1-phosphate (R01402, EC 2.4.2.28). Catalysed by purine-nucleoside/S-methyl-5'-thioadenosine phosphorylase / adenosine deaminase: BKP57_19500.
6) S-Methyl-5-thio-D-ribose 1-phosphate <=> S-Methyl-5-thio-D-ribulose 1-phosphate (R04420, EC 5.3.1.23). Catalysed by methylthioribose-1-phosphate isomerase: BKP57_11810.
7) S-Methyl-5-thio-D-ribulose 1-phosphate <=> 2,3-Diketo-5-methylthiopentyl-1-phosphate. Reaction R07392. No gene is listed for this step.
8) 2,3-Diketo-5-methylthiopentyl-1-phosphate <=> 2-Hydroxy-3-keto-5-methylthiopentenyl-1-phosphate. Reaction R07393. No gene is listed for this step.
9) 2-Hydroxy-3-keto-5-methylthiopentenyl-1-phosphate <=> 1,2-Dihydroxy-5-(methylthio)pent-1-en-3-one. Reaction R07394. No gene is listed for this step.
10) 1,2-Dihydroxy-5-(methylthio)pent-1-en-3-one <=> 4-Methylthio-2-oxobutanoic acid. Reaction R07364. No gene is listed for this step.
11) 4-Methylthio-2-oxobutanoic acid => L-Methionine. Reaction R07396 or R12507. No gene is listed for this step.

[Leucine degradation, leucine => acetoacetate + acetyl-CoA (module M00036, partly present)]
1) L-Leucine <=> 4-Methyl-2-oxopentanoate. L-Leucine + 2-Oxoglutarate <=> 4-Methyl-2-oxopentanoate + L-Glutamate (R01090, EC 2.6.1.42). Catalysed by branched-chain amino acid aminotransferase: BKP57_04590.
2) 4-Methyl-2-oxopentanoate + Enzyme N6-(lipoyl)lysine => [Dihydrolipoyllysine-residue (2-methylpropanoyl)transferase] S-(3-methylbutanoyl)dihydrolipoyllysine. 4-Methyl-2-oxopentanoate + Thiamin diphosphate <=> 3-Methyl-1-hydroxybutyl-ThPP + CO2 (R07601, EC 1.2.4.4). Catalysed by 2-oxoisovalerate dehydrogenase E1 component subunit alpha: BKP57_00595, BKP57_13060; 2-oxoisovalerate dehydrogenase E1 component subunit beta: BKP57_00590, BKP57_13065. Then: 3-Methyl-1-hydroxybutyl-ThPP + Enzyme N6-(lipoyl)lysine <=> [Dihydrolipoyllysine-residue (2-methylpropanoyl)transferase] S-(3-methylbutanoyl)dihydrolipoyllysine + Thiamin diphosphate (R07602, EC 1.2.4.4). Catalysed by 2-oxoisovalerate dehydrogenase E1 component subunit alpha: BKP57_00595, BKP57_13060; 2-oxoisovalerate dehydrogenase E1 component subunit beta: BKP57_00590, BKP57_13065.
3) [Dihydrolipoyllysine-residue (2-methylpropanoyl)transferase] S-(3-methylbutanoyl)dihydrolipoyllysine <=> 3-Methylbutanoyl-CoA + Enzyme N6-(dihydrolipoyl)lysine. 3-Methylbutanoyl-CoA + Enzyme N6-(dihydrolipoyl)lysine <=> CoA + [Dihydrolipoyllysine-residue (2-methylpropanoyl)transferase] S-(3-methylbutanoyl)dihydrolipoyllysine (R04097, EC 2.3.1.168). Catalysed by 2-oxoisovalerate dehydrogenase E2 component (dihydrolipoyl transacylase): BKP57_00585, BKP57_13070.
4) Enzyme N6-(dihydrolipoyl)lysine <=> Enzyme N6-(lipoyl)lysine. Reaction R07618 (BKP57_00600, BKP57_13075, BKP57_19200), as in step 6 of module M00009.
5) From the product of step 3: 3-Methylbutanoyl-CoA <=> 3-Methylcrotonyl-CoA. 3-Methylbutanoyl-CoA + FAD <=> 3-Methylcrotonyl-CoA + FADH2 (R04095, EC 1.3.8.7). Catalysed by acyl-CoA dehydrogenase: BKP57_16445.
6) 3-Methylcrotonyl-CoA <=> 3-Methylglutaconyl-CoA. Reaction R04138. No gene is listed for this step.
7) 3-Methylglutaconyl-CoA <=> (S)-3-Hydroxy-3-methylglutaryl-CoA. Reaction R02085. No gene is listed for this step.
8) (S)-3-Hydroxy-3-methylglutaryl-CoA <=> Acetoacetate. (S)-3-Hydroxy-3-methylglutaryl-CoA <=> Acetyl-CoA + Acetoacetate (R01360, EC 4.1.3.4). Catalysed by hydroxymethylglutaryl-CoA lyase: BKP57_04420.

[Phenylacetate degradation, phenylaxetate => acetyl-CoA/succinyl-CoA (module M00878, partly present)]
1) Phenylacetic acid <=> Phenylacetyl-CoA. ATP + Phenylacetic acid + CoA <=> AMP + Diphosphate + Phenylacetyl-CoA (R02539, EC 6.2.1.30). Catalysed by phenylacetate-CoA ligase: BKP57_15960.
2) Phenylacetyl-CoA <=> 2-(1,2-Epoxy-1,2-dihydrophenyl)acetyl-CoA. Phenylacetyl-CoA + Oxygen + NADPH + H+ <=> 2-(1,2-Epoxy-1,2-dihydrophenyl)acetyl-CoA + H2O + NADP+ (R09838, EC 1.14.13.149). Catalysed by ring-1,2-phenylacetyl-CoA epoxidase subunit PaaC: BKP57_15975; ring-1,2-phenylacetyl-CoA epoxidase subunit PaaD: BKP57_15980.
3) 2-(1,2-Epoxy-1,2-dihydrophenyl)acetyl-CoA <=> 2-Oxepin-2(3H)-ylideneacetyl-CoA (R09837, EC 5.3.3.18). Catalysed by 2-(1,2-epoxy-1,2-dihydrophenyl)acetyl-CoA isomerase: BKP57_04045, BKP57_15995.
4) 2-Oxepin-2(3H)-ylideneacetyl-CoA <=> 3-Oxo-5,6-dehydrosuberyl-CoA semialdehyde. Reaction R09836. No gene is listed for this step.
5) 3-Oxo-5,6-dehydrosuberyl-CoA semialdehyde <=> 3-Oxo-5,6-dehydrosuberyl-CoA. Reaction R09820. No gene is listed for this step.
6) 3-Oxo-5,6-dehydrosuberyl-CoA <=> 5-Carboxy-2-pentenoyl-CoA. 3-Oxo-5,6-dehydrosuberyl-CoA + CoA <=> 5-Carboxy-2-pentenoyl-CoA + Acetyl-CoA (R09839, EC 2.3.1.223). Catalysed by 2-(1,2-epoxy-1,2-dihydrophenyl)acetyl-CoA isomerase: BKP57_04045, BKP57_15995.
7) 5-Carboxy-2-pentenoyl-CoA <=> (3S)-3-Hydroxyadipyl-CoA. 5-Carboxy-2-pentenoyl-CoA + H2O <=> (3S)-3-Hydroxyadipyl-CoA (R06942, EC 4.2.1.17). Catalysed by enoyl-CoA hydratase: BKP57_15990.
8) (3S)-3-Hydroxyadipyl-CoA <=> 3-Oxoadipyl-CoA. (3S)-3-Hydroxyadipyl-CoA + NAD+ <=> 3-Oxoadipyl-CoA + NADH + H+ (R06941, EC 1.1.1.157). Catalysed by 3-hydroxybutyryl-CoA dehydrogenase: BKP57_08415, BKP57_15240, BKP57_16005.
9) 3-Oxoadipyl-CoA <=> Succinyl-CoA. Succinyl-CoA + Acetyl-CoA <=> CoA + 3-Oxoadipyl-CoA (R00829, EC 2.3.1.16). Catalysed by acetyl-CoA acyltransferase: BKP57_16450, BKP57_18145.

[Thiamine biosynthesis, prokaryotes, AIR (+ DXP/glycine) => TMP/TPP (module M00895, partly present)]
1) Sulfur-carrier protein <=> Adenylyl-[sulfur-carrier protein]. Reaction R07459. No gene is listed for this step.
2) Adenylyl-[sulfur-carrier protein] <=> Thiocarboxy-[sulfur-carrier protein]. [Enzyme]-S-sulfanylcysteine + Adenylyl-[sulfur-carrier protein] + Reduced acceptor <=> AMP + Thiocarboxy-[sulfur-carrier protein] + [Enzyme]-cysteine + Acceptor (R07461, EC 2.8.1.4). Catalysed by tRNA uracil 4-sulfurtransferase: BKP57_02665.
3) New starting compound: Glycine <=> Iminoglycine. Glycine + Oxygen <=> Iminoglycine + Hydrogen peroxide (R07463, EC 1.4.3.19). Catalysed by glycine oxidase: BKP57_16355.
4) 1-Deoxy-D-xylulose 5-phosphate + Iminoglycine + Thiocarboxy-[sulfur-carrier protein] <=> 2-[(2R,5Z)-2-Carboxy-4-methylthiazol-5(2H)-ylidene]ethyl phosphate. 1-Deoxy-D-xylulose 5-phosphate + Iminoglycine + Thiocarboxy-[sulfur-carrier protein] <=> 2-[(2R,5Z)-2-Carboxy-4-methylthiazol-5(2H)-ylidene]ethyl phosphate + Sulfur-carrier protein + 2 H2O (R10247, EC 2.8.1.10). Catalysed by thiazole synthase: BKP57_16365.
5) 2-[(2R,5Z)-2-Carboxy-4-methylthiazol-5(2H)-ylidene]ethyl phosphate <=> 2-(2-Carboxy-4-methylthiazol-5-yl)ethyl phosphate (R09977, EC 5.3.99.10). Catalysed by thiazole tautomerase (transcriptional regulator TenI): BKP57_16350.
6) New starting compound: Aminoimidazole ribotide <=> 4-Amino-2-methyl-5-(phosphooxymethyl)pyrimidine. Reaction R03472. No gene is listed for this step.
7) 4-Amino-2-methyl-5-(phosphooxymethyl)pyrimidine <=> 4-Amino-5-hydroxymethyl-2-methylpyrimidine diphosphate. Reaction R04509 (BKP57_13915), as in step 3 of module M00899.
8) 4-Amino-5-hydroxymethyl-2-methylpyrimidine diphosphate + 2-(2-Carboxy-4-methylthiazol-5-yl)ethyl phosphate <=> Thiamin monophosphate. 4-Amino-5-hydroxymethyl-2-methylpyrimidine diphosphate + 2-(2-Carboxy-4-methylthiazol-5-yl)ethyl phosphate <=> Thiamin monophosphate + Diphosphate + CO2 (R10712, EC 2.5.1.3). Catalysed by thiamine-phosphate pyrophosphorylase: BKP57_13905.
9) Thiamin monophosphate <=> Thiamin diphosphate. ATP + Thiamin monophosphate <=> ADP + Thiamin diphosphate (R00617, EC 2.7.4.16). Catalysed by thiamine-monophosphate kinase: BKP57_07150.

[C5 isoprenoid biosynthesis, mevalonate pathway (module M00095, partly present)]
1) Acetyl-CoA <=> Acetoacetyl-CoA. Reaction R00238 (BKP57_08420, BKP57_16450, BKP57_18145), as in step 28 of module M00087.
2) Acetoacetyl-CoA + Acetyl-CoA <=> (S)-3-Hydroxy-3-methylglutaryl-CoA. (S)-3-Hydroxy-3-methylglutaryl-CoA + CoA <=> Acetyl-CoA + H2O + Acetoacetyl-CoA (R01978, EC 2.3.3.10). Catalysed by hydroxymethylglutaryl-CoA synthase: BKP57_18495.
3) (S)-3-Hydroxy-3-methylglutaryl-CoA <=> (R)-Mevalonate. Reaction R02082. No gene is listed for this step.
4) (R)-Mevalonate <=> (R)-5-Phosphomevalonate. ATP + (R)-Mevalonate <=> ADP + (R)-5-Phosphomevalonate (R02245, EC 2.7.1.36). Catalysed by mevalonate kinase: BKP57_12120.
5) (R)-5-Phosphomevalonate <=> (R)-5-Diphosphomevalonate. ATP + (R)-5-Phosphomevalonate <=> ADP + (R)-5-Diphosphomevalonate (R03245, EC 2.7.4.2). Catalysed by phosphomevalonate kinase: BKP57_12130.
6) (R)-5-Diphosphomevalonate <=> Isopentenyl diphosphate. ATP + (R)-5-Diphosphomevalonate <=> ADP + Orthophosphate + Isopentenyl diphosphate + CO2 (R01121, EC 4.1.1.33). Catalysed by diphosphomevalonate decarboxylase: BKP57_12125.
7) Isopentenyl diphosphate <=> Dimethylallyl diphosphate (R01123, EC 5.3.3.2). Catalysed by isopentenyl-diphosphate Delta-isomerase: BKP57_14400.

[NAD biosynthesis, tryptophan => quinolinate => NAD (module M00912, partly present)]
1) L-Tryptophan <=> L-Formylkynurenine. L-Tryptophan + Oxygen <=> L-Formylkynurenine (R00678, EC 1.13.11.11). Catalysed by tryptophan 2,3-dioxygenase: BKP57_05440.
2) L-Formylkynurenine <=> L-Kynurenine. L-Formylkynurenine + H2O <=> Formate + L-Kynurenine (R01959, EC 3.5.1.9). Catalysed by arylformamidase: BKP57_05435.
3) L-Kynurenine <=> 3-Hydroxy-L-kynurenine. Reaction R01960. No gene is listed for this step.
4) 3-Hydroxy-L-kynurenine <=> 3-Hydroxyanthranilate. 3-Hydroxy-L-kynurenine + H2O <=> 3-Hydroxyanthranilate + L-Alanine (R02668, EC 3.7.1.3). Catalysed by kynureninase: BKP57_05430.
5) 3-Hydroxyanthranilate <=> 2-Amino-3-carboxymuconate semialdehyde. Reaction R02665. No gene is listed for this step.
6) 2-Amino-3-carboxymuconate semialdehyde <=> Quinolinate. Quinolinate + H2O <=> 2-Amino-3-carboxymuconate semialdehyde (R04293). Non-enzymatic.
7) Quinolinate <=> Nicotinate D-ribonucleotide. Reaction R03348 (BKP57_13980), as in step 3 of module M00115.
8) Nicotinate D-ribonucleotide <=> Deamino-NAD+. Reaction R03005 (BKP57_01220), as in step 4 of module M00115.
9) Deamino-NAD+ <=> NAD+. Reaction R00189 (BKP57_01545), as in step 5 of module M00115.

[Tryptophan metabolism, tryptophan => kynurenine => 2-aminomuconate (module M00038, partly present)]
1) L-Tryptophan <=> L-Formylkynurenine. Reaction R00678 (BKP57_05440), as in step 1 of module M00912.
2) L-Formylkynurenine <=> L-Kynurenine. Reaction R01959 (BKP57_05435), as in step 2 of module M00912.
3) L-Kynurenine <=> 3-Hydroxy-L-kynurenine. Reaction R01960. No gene is listed for this step.
4) 3-Hydroxy-L-kynurenine <=> 3-Hydroxyanthranilate. Reaction R02668 (BKP57_05430), as in step 4 of module M00912.
5) 3-Hydroxyanthranilate <=> 2-Amino-3-carboxymuconate semialdehyde. Reaction R02665. No gene is listed for this step.
6) 2-Amino-3-carboxymuconate semialdehyde <=> 2-Aminomuconate semialdehyde. 2-Amino-3-carboxymuconate semialdehyde <=> 2-Aminomuconate semialdehyde + CO2 (R04323, EC 4.1.1.45). Catalysed by aminocarboxymuconate-semialdehyde decarboxylase: BKP57_09405.
7) 2-Aminomuconate semialdehyde <=> 2-Aminomuconate. 2-Aminomuconate semialdehyde + NAD+ + H2O <=> 2-Aminomuconate + H+ + NADH (R03889, EC 1.2.1.32). Catalysed by aminomuconate-semialdehyde/2-hydroxymuconate-6-semialdehyde dehydrogenase: BKP57_09395.

[Semi-phosphorylative Entner-Doudoroff pathway, gluconate => glycerate-3P (module M00308, partly present)]
1) D-Gluconic acid <=> 2-Dehydro-3-deoxy-D-gluconate. Reaction R01538. No gene is listed for this step.
2) 2-Dehydro-3-deoxy-D-gluconate <=> 2-Dehydro-3-deoxy-6-phospho-D-gluconate. ATP + 2-Dehydro-3-deoxy-D-gluconate <=> ADP + 2-Dehydro-3-deoxy-6-phospho-D-gluconate (R01541, EC 2.7.1.45). Catalysed by 2-dehydro-3-deoxygluconokinase: BKP57_09225, BKP57_10665, BKP57_14935, BKP57_15535.
3) 2-Dehydro-3-deoxy-6-phospho-D-gluconate <=> D-Glyceraldehyde 3-phosphate + Pyruvate (R05605, EC 4.1.2.14). Catalysed by 2-dehydro-3-deoxyphosphogluconate aldolase / (4S)-4-hydroxy-2-oxoglutarate aldolase: BKP57_09250, BKP57_14940.
4) D-Glyceraldehyde 3-phosphate <=> 3-Phospho-D-glyceroyl phosphate. Reaction R01061 (BKP57_17890, BKP57_02465), as in step 6 of module M00001. Alternatively: Reaction R01063 (BKP57_02465), as in step 6 of module M00001.
5) 3-Phospho-D-glyceroyl phosphate <=> 3-Phospho-D-glycerate. Reaction R01512 (BKP57_17895), as in step 7 of module M00001.

[Ornithine-ammonia cycle (module M00978, partly present)]
1) Ammonia <=> L-Glutamine. ATP + L-Glutamate + Ammonia <=> ADP + Orthophosphate + L-Glutamine (R00253, EC 6.3.1.2). Catalysed by glutamine synthetase: BKP57_20370.
2) L-Glutamine <=> Carbamoyl phosphate. 2 ATP + L-Glutamine + HCO3- + H2O <=> 2 ADP + Orthophosphate + L-Glutamate + Carbamoyl phosphate (R00575, EC 6.3.5.5). Catalysed by carbamoyl-phosphate synthase large subunit: BKP57_04290, BKP57_19565; carbamoyl-phosphate synthase small subunit: BKP57_04295, BKP57_19560.
3) Carbamoyl phosphate <=> L-Citrulline. Reaction R01398 (BKP57_13825, BKP57_15685), as in step 1 of module M00844.
4) L-Citrulline <=> N-(L-Arginino)succinate. Reaction R01954 (BKP57_09085), as in step 2 of module M00844.
5) N-(L-Arginino)succinate <=> L-Arginine. Reaction R01086 (BKP57_04920, BKP57_06905), as in step 3 of module M00844.
6) L-Arginine <=> CO2 + Ammonia. Reaction R13308. No gene is listed for this step.

[Homoprotocatechuate degradation, homoprotocatechuate => 2-oxohept-3-enedioate (module M00533, partly present)]
1) 3,4-Dihydroxyphenylacetate <=> 2-Hydroxy-5-carboxymethylmuconate semialdehyde. Reaction R03303. No gene is listed for this step.
2) 2-Hydroxy-5-carboxymethylmuconate semialdehyde <=> 5-Carboxymethyl-2-hydroxymuconate. 2-Hydroxy-5-carboxymethylmuconate semialdehyde + NAD+ + H2O <=> 5-Carboxymethyl-2-hydroxymuconate + NADH + H+ (R04418, EC 1.2.1.60). Catalysed by 5-carboxymethyl-2-hydroxymuconic-semialdehyde dehydrogenase: BKP57_18435.
3) 5-Carboxymethyl-2-hydroxymuconate <=> 5-Carboxy-2-oxohept-3-enedioate (R04379, EC 5.3.3.10). Catalysed by 5-carboxymethyl-2-hydroxymuconate isomerase: BKP57_18460.
4) 5-Carboxy-2-oxohept-3-enedioate <=> 2-Hydroxyhepta-2,4-dienedioate. 5-Carboxy-2-oxohept-3-enedioate <=> 2-Hydroxyhepta-2,4-dienedioate + CO2 (R04380, EC 4.1.1.68). Catalysed by 5-oxopent-3-ene-1,2,5-tricarboxylate decarboxylase / 2-hydroxyhepta-2,4-diene-1,7-dioate isomerase: BKP57_18450, BKP57_18455.
5) 2-Hydroxyhepta-2,4-dienedioate <=> 2-Oxohept-3-enedioate. 2-Oxohept-3-enedioate <=> 2-Hydroxyhepta-2,4-dienedioate (R04134, EC 5.3.3.-). Catalysed by 5-oxopent-3-ene-1,2,5-tricarboxylate decarboxylase / 2-hydroxyhepta-2,4-diene-1,7-dioate isomerase: BKP57_18450, BKP57_18455.

[Ascorbate degradation, ascorbate => D-xylulose-5P (module M00550, partly present)]
1) Ascorbate <=> L-Ascorbate 6-phosphate. Protein N(pi)-phospho-L-histidine + Ascorbate <=> Protein histidine + L-Ascorbate 6-phosphate (R07671, EC 2.7.1.194). Catalysed by ascorbate PTS system EIIA or EIIAB component: BKP57_16520; ascorbate PTS system EIIB component: BKP57_12415, BKP57_16525, BKP57_18390; ascorbate PTS system EIIC component: BKP57_12410, BKP57_16530, BKP57_18395.
2) L-Ascorbate 6-phosphate <=> 3-Dehydro-L-gulonate 6-phosphate. Reaction R07677. No gene is listed for this step.
3) 3-Dehydro-L-gulonate 6-phosphate <=> L-Xylulose 5-phosphate. 3-Dehydro-L-gulonate 6-phosphate + H+ <=> L-Xylulose 5-phosphate + CO2 (R07125, EC 4.1.1.85). Catalysed by 3-dehydro-L-gulonate-6-phosphate decarboxylase: BKP57_10635.
4) L-Xylulose 5-phosphate <=> L-Ribulose 5-phosphate. L-Ribulose 5-phosphate <=> L-Xylulose 5-phosphate (R03244, EC 5.1.3.22). Catalysed by L-ribulose-5-phosphate 3-epimerase: BKP57_10640.
5) L-Ribulose 5-phosphate <=> D-Xylulose 5-phosphate (R05850, EC 5.1.3.4). Catalysed by L-ribulose-5-phosphate 4-epimerase: BKP57_10655.

[Molybdenum cofactor biosynthesis, GTP => molybdenum cofactor (module M00880, partly present)]
1) GTP <=> (8S)-3',8-Cyclo-7,8-dihydroguanosine 5'-triphosphate. GTP + S-Adenosyl-L-methionine + Reduced acceptor <=> (8S)-3',8-Cyclo-7,8-dihydroguanosine 5'-triphosphate + 5'-Deoxyadenosine + L-Methionine + Acceptor (R09394, EC 4.1.99.22). Catalysed by GTP 3',8-cyclase: BKP57_12610, BKP57_12675.
2) (8S)-3',8-Cyclo-7,8-dihydroguanosine 5'-triphosphate <=> Precursor Z. Reaction R11372. No gene is listed for this step.
3) Precursor Z <=> Molybdopterin. Precursor Z + 2 Thiocarboxy-[sulfur-carrier protein] <=> Molybdopterin + 2 Sulfur-carrier protein (R09395, EC 2.8.1.12). Catalysed by molybdopterin synthase catalytic subunit: BKP57_01855.
4) Molybdopterin <=> Adenylated molybdopterin. ATP + Molybdopterin <=> Diphosphate + Adenylated molybdopterin (R09726, EC 2.7.7.75). Catalysed by molybdopterin adenylyltransferase: BKP57_12625.
5) Adenylated molybdopterin <=> Molybdoenzyme molybdenum cofactor. Adenylated molybdopterin + Molybdate <=> Molybdoenzyme molybdenum cofactor + AMP + H2O (R09735, EC 2.10.1.1). Catalysed by molybdopterin molybdotransferase: BKP57_01865.

[Adenine ribonucleotide degradation, AMP => Urate (module M00958, partly present)]
1) AMP <=> IMP. Reaction R00181. No gene is listed for this step.
2) IMP <=> Inosine. IMP + H2O <=> Inosine + Orthophosphate (R01126, EC 3.1.3.5). Catalysed by 5'/3'-nucleotidase: BKP57_12135.
3) From the substrate of step 1: AMP <=> Adenosine. AMP + H2O <=> Adenosine + Orthophosphate (R00183, EC 3.1.3.5). Catalysed by 5'/3'-nucleotidase: BKP57_12135.
4) Adenosine <=> Inosine. Adenosine + H2O <=> Inosine + Ammonia (R01560, EC 3.5.4.4). Catalysed by purine-nucleoside/S-methyl-5'-thioadenosine phosphorylase / adenosine deaminase: BKP57_19500.
5) Inosine <=> Hypoxanthine. Inosine + Orthophosphate <=> Hypoxanthine + alpha-D-Ribose 1-phosphate (R01863, EC 2.4.2.1). Catalysed by purine-nucleoside phosphorylase: BKP57_00475; purine-nucleoside phosphorylase: BKP57_03135; purine-nucleoside/S-methyl-5'-thioadenosine phosphorylase / adenosine deaminase: BKP57_19500.
6) Hypoxanthine <=> Xanthine. Reaction R01768 or R01769. No gene is listed for this step.
7) Xanthine <=> Urate. Reaction R02103 or R02107. No gene is listed for this step.

[Phenylalanine biosynthesis, chorismate => phenylpyruvate => phenylalanine (module M00024, partly present)]
1) Chorismate <=> Prephenate (R01715, EC 5.4.99.5). Catalysed by chorismate mutase: BKP57_00170; 3-deoxy-7-phosphoheptulonate synthase / chorismate mutase: BKP57_02750.
2) Prephenate <=> Phenylpyruvate. Prephenate <=> Phenylpyruvate + H2O + CO2 (R01373, EC 4.2.1.51). Catalysed by prephenate dehydratase: BKP57_01560.
3) Phenylpyruvate <=> L-Phenylalanine. L-Phenylalanine + 2-Oxoglutarate <=> Phenylpyruvate + L-Glutamate (R00694, EC 2.6.1.1, 2.6.1.9). Catalysed by aspartate aminotransferase: BKP57_00055; histidinol-phosphate aminotransferase: BKP57_00165, BKP57_14445.

[Tyrosine biosynthesis, chorismate => HPP => tyrosine (module M00025, partly present)]
1) Chorismate <=> Prephenate. Reaction R01715 (BKP57_00170, BKP57_02750), as in step 1 of module M00024.
2) Prephenate <=> 3-(4-Hydroxyphenyl)pyruvate. Prephenate + NAD+ <=> 3-(4-Hydroxyphenyl)pyruvate + CO2 + NADH + H+ (R01728, EC 1.3.1.12). Catalysed by prephenate dehydrogenase: BKP57_00160.
3) 3-(4-Hydroxyphenyl)pyruvate <=> L-Tyrosine. L-Tyrosine + 2-Oxoglutarate <=> 3-(4-Hydroxyphenyl)pyruvate + L-Glutamate (R00734, EC 2.6.1.1, 2.6.1.9). Catalysed by aspartate aminotransferase: BKP57_00055; histidinol-phosphate aminotransferase: BKP57_00165, BKP57_14445.

[GABA (gamma-Aminobutyrate) shunt (module M00027, partly present)]
1) L-Glutamate <=> 4-Aminobutanoate. Reaction R00261. No gene is listed for this step.
2) 4-Aminobutanoate <=> Succinate semialdehyde. 4-Aminobutanoate + 2-Oxoglutarate <=> Succinate semialdehyde + L-Glutamate (R01648, EC 2.6.1.19). Catalysed by 4-aminobutyrate aminotransferase: BKP57_06155.
3) Succinate semialdehyde <=> Succinate. Succinate semialdehyde + NAD+ + H2O <=> Succinate + NADH + H+ (R00713, EC 1.2.1.16). Catalysed by succinate-semialdehyde dehydrogenase / glutarate-semialdehyde dehydrogenase: gabD (BKP57_05370), gabD (BKP57_16660). Alternatively: Succinate semialdehyde + NADP+ + H2O <=> Succinate + NADPH + H+ (R00714, EC 1.2.1.16, 1.2.1.79). Catalysed by succinate-semialdehyde dehydrogenase / glutarate-semialdehyde dehydrogenase: gabD.

[Pantothenate biosynthesis, valine/L-aspartate => pantothenate (module M00119, partly present)]
1) L-Valine <=> 3-Methyl-2-oxobutanoic acid. Reaction R01214 (BKP57_04590), as in step 5 of module M00019.
2) 3-Methyl-2-oxobutanoic acid <=> 2-Dehydropantoate. Reaction R01226. No gene is listed for this step.
3) 2-Dehydropantoate <=> (R)-Pantoate. (R)-Pantoate + NADP+ <=> 2-Dehydropantoate + NADPH + H+ (R02472, EC 1.1.1.169). Catalysed by 2-dehydropantoate 2-reductase: BKP57_14595.
4) New starting compound: L-Aspartate <=> beta-Alanine. Reaction R00489. No gene is listed for this step.
5) (R)-Pantoate + beta-Alanine <=> Pantothenate. ATP + (R)-Pantoate + beta-Alanine <=> AMP + Diphosphate + Pantothenate (R02473, EC 6.3.2.1). Catalysed by pantoate--beta-alanine ligase: BKP57_15220.

[Isoleucine biosynthesis, pyruvate => 2-oxobutanoate (module M00535, partly present)]
1) Pyruvate <=> (R)-2-Methylmalate. Reaction R07399. No gene is listed for this step.
2) (R)-2-Methylmalate <=> 2-Methylmaleate. (R)-2-Methylmalate <=> 2-Methylmaleate + H2O (R03896, EC 4.2.1.35). Catalysed by 3-isopropylmalate/(R)-2-methylmalate dehydratase large subunit: BKP57_16725; 3-isopropylmalate/(R)-2-methylmalate dehydratase small subunit: BKP57_16730.
3) 2-Methylmaleate <=> D-erythro-3-Methylmalate. 2-Methylmaleate + H2O <=> D-erythro-3-Methylmalate (R03898, EC 4.2.1.35). Catalysed by 3-isopropylmalate/(R)-2-methylmalate dehydratase large subunit: BKP57_16725; 3-isopropylmalate/(R)-2-methylmalate dehydratase small subunit: BKP57_16730.
4) D-erythro-3-Methylmalate <=> 2-Oxobutanoate. 2-Oxobutanoate + CO2 + NADH + H+ <=> D-erythro-3-Methylmalate + NAD+ (R00994, EC 1.1.1.85). Catalysed by 3-isopropylmalate dehydrogenase: BKP57_16720.

[Cysteine biosynthesis, methionine => cysteine (module M00609, partly present)]
1) L-Methionine <=> S-Adenosyl-L-methionine. Reaction R00177 (BKP57_02935, BKP57_14215), as in step 1 of module M00034.
2) S-Adenosyl-L-methionine <=> S-Adenosyl-L-homocysteine (R10404, EC 2.1.1.-). Catalysed by putative AdoMet-dependent methyltransferase: BKP57_01905.
3) S-Adenosyl-L-homocysteine <=> S-Ribosyl-L-homocysteine. S-Adenosyl-L-homocysteine + H2O <=> S-Ribosyl-L-homocysteine + Adenine (R00194, EC 3.2.2.9). Catalysed by adenosylhomocysteine nucleosidase: BKP57_01340.
4) S-Ribosyl-L-homocysteine <=> L-Homocysteine. Reaction R01291. No gene is listed for this step.
5) L-Homocysteine <=> L-Cystathionine. Reaction R10305. No gene is listed for this step.
6) L-Cystathionine <=> L-Cysteine. Reaction R01001. No gene is listed for this step.

[Guanine ribonucleotide degradation, GMP => Urate (module M00959, partly present)]
1) GMP <=> Guanosine. GMP + H2O <=> Guanosine + Orthophosphate (R01227, EC 3.1.3.5). Catalysed by 5'/3'-nucleotidase: BKP57_12135.
2) Guanosine <=> Guanine. Guanosine + Orthophosphate <=> Guanine + alpha-D-Ribose 1-phosphate (R02147, EC 2.4.2.1). Catalysed by purine-nucleoside phosphorylase: BKP57_00475; purine-nucleoside phosphorylase: BKP57_03135; purine-nucleoside/S-methyl-5'-thioadenosine phosphorylase / adenosine deaminase: BKP57_19500.
